Nucleotide Metabolism in an organism or community that the file does not name
Subsystem of Ca. Dehalobacter alkaniphilus DAD (LMSE/Dehalobacter_modelling), a genome-scale metabolic model of an organism or community that the file does not name. It holds 4 reactions.
The model file names no subsystems; reactions are grouped by the subsystem or pathway that their identifiers have in BiGG, VMH, KEGG or MetaCyc, so a group may be only a fragment of its pathway.

1. S-methyl-5-thioadenosine phosphorylase
   5'-Deoxyadenosine + Phosphate -> 5-deoxy-alpha-D-ribose 1-phosphate(2-) + Adenine  (cytosol)

2. (S)-dihydroorotate:NAD+ oxidoreductase
   S-Dihydroorotate + NAD -> H+ + NADH + Orotate  (cytosol)

3. UTPammonia ligase(ADP-forming), EC 6.3.4.2
   ATP + NH3 + UTP -> ADP + CTP + 2 H+ + Phosphate  (cytosol) Closed in the default model.

4. adenylate kinase (Inorganic triphosphate), EC 2.7.4.3
   AMP + Triphosphate <-> ADP + PPi  (cytosol)